One subsystem of Path2Models BMID000000141428, a genome-scale metabolic model of Bordetella pertussis (strain Tohama I / ATCC BAA-589 / NCTC 13251): 10 reactions and 8 genes.
The model assigns no subsystems; reactions are grouped by the KEGG pathway of their KEGG reaction, so a group may be only a fragment of its pathway. Arrows are two-way because the pipeline did not curate directions.

1. Aldehyde:NAD+ oxidoreductase, EC 1.2.1.3
   H2O + perillyl aldehyde + NAD(+) <=> 2 H(+) + NADH(2-) + perillate  (intracellular)
   Genes: BP0207 or BP0360 or BP0465 or BP2157

2. perillic acid:CoA ligase (ADP-forming), EC 6.2.1.-
   H2O + ADP + phosphate + Perillyl-CoA <=> CoA + perillate + ATP  (intracellular)
   Genes: BP0624

3. perillic acid:CoA ligase (AMP-forming), EC 6.2.1.-
   diphosphate(3-) + AMP + H2O + Perillyl-CoA <=> CoA + perillate + ATP  (intracellular)
   Genes: BP0624

4. trans-2-Methyl-5-isopropylhexa-2,5-dienoyl-CoA hydro-lyase, EC 4.2.1.17
   3-Hydroxy-2,6-dimethyl-5-methylene-heptanoyl-CoA <=> trans-2-Methyl-5-isopropylhexa-2,5-dienoyl-CoA + H2O  (intracellular)
   Genes: BP3198 or BP3277 or BP3304

5. trans-2-Methyl-5-isopropylhexa-2,5-dienoate-CoA ligase, EC 6.2.1.-
   diphosphate(3-) + trans-2-Methyl-5-isopropylhexa-2,5-dienoyl-CoA + AMP <=> CoA + ATP + trans-2-Methyl-5-isopropylhexa-2,5-dienoic acid  (intracellular)
   Genes: BP0624

6. cis-2-Methyl-5-isopropylhexa-2,5-dienoyl-CoA hydro-lyase, EC 4.2.1.17
   3-Hydroxy-2,6-dimethyl-5-methylene-heptanoyl-CoA <=> cis-2-Methyl-5-isopropylhexa-2,5-dienoyl-CoA + H2O  (intracellular)
   Genes: BP3198 or BP3277 or BP3304

7. cis-2-Methyl-5-isopropylhexa-2,5-dienoate-CoA ligase, EC 6.2.1.-
   cis-2-Methyl-5-isopropylhexa-2,5-dienoyl-CoA + diphosphate(3-) + AMP <=> CoA + ATP + cis-2-Methyl-5-isopropylhexa-2,5-dienoic acid  (intracellular)
   Genes: BP0624

8. R06397, EC 6.2.1.-
   (3S)-3-isopropenyl-6-oxoheptanoate <=> (3S)-3-Isopropenyl-6-oxoheptanoyl-CoA  (intracellular)
   Genes: BP0624

9. (3R)-3-isopropenyl-6-oxoheptanoate:CoA ligase (ADP-forming), EC 6.2.1.-
   H2O + ADP + phosphate + (3R)-3-Isopropenyl-6-oxoheptanoyl-CoA <=> CoA + ATP + (3R)-3-isopropenyl-6-oxoheptanoate  (intracellular)
   Genes: BP0624

10. (3R)-3-isopropenyl-6-oxoheptanoate:CoA ligase (AMP-forming), EC 6.2.1.-
   diphosphate(3-) + AMP + H2O + (3R)-3-Isopropenyl-6-oxoheptanoyl-CoA <=> CoA + ATP + (3R)-3-isopropenyl-6-oxoheptanoate  (intracellular)
   Genes: BP0624

Subsystem: Limonene and pinene degradation